# Metabolic pathways - Kosakonia radicincitans (part 8 of 10)
KEGG pathway krd01100
Organism: Kosakonia radicincitans (Prokaryotes > Bacteria > Enterobacteria > Kosakonia)
The steps and any description are KEGG's general ones. This genome's genes are matched to them by orthology.

[Further reactions]
- Methanesulfonic acid <=> Sulfite. Methanesulfonic acid + Reduced FMN + Oxygen <=> FMN + Sulfite + H2O + Formaldehyde (R10206, EC 1.14.14.34, 1.14.14.5). Catalysed by FMN reductase: A3780_07925; alkanesulfonate monooxygenase: A3780_00520, A3780_07915.
- Dimethyl sulfide <=> Dimethyl sulfoxide. Dimethyl sulfide + Menaquinone + H2O <=> Dimethyl sulfoxide + Menaquinol (R09501, EC 1.8.5.3). Catalysed by anaerobic dimethyl sulfoxide reductase subunit B: A3780_10325.
- L-Methionine <=> L-Methionine S-oxide. L-Methionine + Thioredoxin disulfide + H2O <=> L-Methionine S-oxide + Thioredoxin (R02025, EC 1.8.4.14). Catalysed by L-methionine (R)-S-oxide reductase: A3780_13620.
- Cob(I)yrinate a,c diamide <=> Adenosyl cobyrinate a,c diamide. Cob(I)yrinate a,c diamide + ATP <=> Adenosyl cobyrinate a,c diamide + Triphosphate (R05220, EC 2.5.1.17). Catalysed by cob(I)alamin adenosyltransferase: A3780_12235.
- 1-(5'-Phosphoribosyl)-5-amino-4-imidazolecarboxamide <=> 5-Amino-4-imidazolecarboxyamide. 1-(5'-Phosphoribosyl)-5-amino-4-imidazolecarboxamide + Diphosphate <=> 5-Amino-4-imidazolecarboxyamide + 5-Phospho-alpha-D-ribose 1-diphosphate (R04378, EC 2.4.2.7). Catalysed by adenine phosphoribosyltransferase: A3780_04865.
- IMP <=> Inosine. ATP + Inosine <=> ADP + IMP (R01131, EC 2.7.1.73). Catalysed by inosine kinase: A3780_04900.
- Hypoxanthine <=> Deoxyinosine. Deoxyinosine + Orthophosphate <=> Hypoxanthine + 2-Deoxy-D-ribose 1-phosphate (R02748, EC 2.4.2.1). Catalysed by purine-nucleoside phosphorylase: deoD.
- IMP <=> Hypoxanthine. IMP + Diphosphate <=> Hypoxanthine + 5-Phospho-alpha-D-ribose 1-diphosphate (R01132, EC 2.4.2.8). Catalysed by hypoxanthine phosphoribosyltransferase: A3780_02895.
- IMP <=> GMP. IMP + Ammonia + NADP+ <=> GMP + NADPH + H+ (R01134, EC 1.7.1.7). Catalysed by GMP reductase: A3780_02780.
- Dimethylallyl diphosphate <=> tRNA containing 6-isopentenyladenosine. Dimethylallyl diphosphate + tRNA adenine <=> Diphosphate + tRNA containing 6-isopentenyladenosine (R01122, EC 2.5.1.75). Catalysed by tRNA dimethylallyltransferase: miaA (A3780_00835).
- 3-Methyl-2-oxobutanoic acid <=> L-Valine. L-Valine + Pyruvate <=> 3-Methyl-2-oxobutanoic acid + L-Alanine (R01215, EC 2.6.1.66). Catalysed by valine--pyruvate aminotransferase: avtA (A3780_23995); alanine-synthesizing transaminase: A3780_15920.
- 2-Oxobutanoate <=> Propanoyl-CoA. 2-Oxobutanoate + CoA <=> Propanoyl-CoA + Formate (R06987, EC 2.3.1.54). Catalysed by formate C-acetyltransferase: A3780_07760.
- alpha-D-Glucose <=> D-Fructose (R00878, EC 5.3.1.5). Catalysed by xylose isomerase: A3780_23960.
- D-Fructose <=> D-Fructose 6-phosphate. ATP + D-Fructose <=> ADP + D-Fructose 6-phosphate (R00760, EC 2.7.1.4). Catalysed by fructokinase: A3780_04250, A3780_18255, A3780_18505.
- D-Fructose 1-phosphate <=> Glycerone phosphate. D-Fructose 1-phosphate <=> Glycerone phosphate + D-Glyceraldehyde (R02568, EC 4.1.2.13). Catalysed by fructose-bisphosphate aldolase, class II: A3780_00340, A3780_18510, A3780_18515, A3780_20035; fructose-bisphosphate aldolase, class I: A3780_15195.
- D-Fructose 1-phosphate <=> D-Fructose 1,6-bisphosphate. ATP + D-Fructose 1-phosphate <=> ADP + D-Fructose 1,6-bisphosphate (R13203, EC 2.7.1.56). Catalysed by 1-phosphofructokinase: fruK (A3780_15555).
- D-Mannose <=> D-Mannose 6-phosphate. Protein N(pi)-phospho-L-histidine + D-Mannose <=> Protein histidine + D-Mannose 6-phosphate (R02630, EC 2.7.1.191). Catalysed by mannose PTS system EIIAB component: A3780_13540; mannose PTS system EIIC component: A3780_13545; mannose PTS system EIID component: A3780_13550.
- D-Fructose <=> D-Fructose 1-phosphate. Protein N(pi)-phospho-L-histidine + D-Fructose <=> Protein histidine + D-Fructose 1-phosphate (R03232, EC 2.7.1.202). Catalysed by fructose PTS system EIIA component: A3780_18530; fructose PTS system EIIB component: A3780_18525; fructose PTS system EIIBC or EIIC component: A3780_15550, A3780_18520.
- alpha-D-Glucose <=> beta-D-Glucose (R01602, EC 5.1.3.3). Catalysed by aldose 1-epimerase: galM.
- beta-D-Glucose <=> beta-D-Glucose 6-phosphate. ATP + beta-D-Glucose <=> ADP + beta-D-Glucose 6-phosphate (R01600, EC 2.7.1.2). Catalysed by glucokinase: glk.
- alpha-D-Glucose 6-phosphate <=> alpha-D-Glucose. Protein N(pi)-phospho-L-histidine + D-Glucose <=> Protein histidine + alpha-D-Glucose 6-phosphate (R02738, EC 2.7.1.199). Catalysed by sugar PTS system EIIA component: A3780_16760; glucose PTS system EIICB or EIICBA component: A3780_08835; maltose/glucose PTS system EIICB component: A3780_09935, A3780_17165; glucose PTS system EIICBA or EIICB component: A3780_05245.
- CTP <=> CMP. CTP + H2O <=> CMP + Diphosphate (R00515, EC 3.6.1.65, 3.6.1.9, 3.6.1.-). Catalysed by nucleoside triphosphate diphosphatase: mazG; nucleoside triphosphate pyrophosphatase: A3780_22320; (d)CTP diphosphatase: A3780_09295.
- CMP <=> Cytosine. CMP + H2O <=> Cytosine + D-Ribose 5-phosphate (R00510, EC 3.2.2.10). Catalysed by pyrimidine/purine-5'-nucleotide nucleosidase: A3780_03335.
- CMP <=> Cytidine. CMP + H2O <=> Cytidine + Orthophosphate (R00511, EC 3.1.3.5, 3.1.3.-). Catalysed by 5'-nucleotidase: A3780_06510; 5'/3'-nucleotidase: A3780_15445, surE; pyrimidine 5'-nucleotidase: A3780_02225; 5'-nucleotidase / UDP-sugar diphosphatase: ushA.
- Cytidine <=> Uridine. Cytidine + H2O <=> Uridine + Ammonia (R01878, EC 3.5.4.5). Catalysed by cytidine deaminase: A3780_15470.
- Uridine <=> Uracil. Uridine + H2O <=> Uracil + D-Ribose (R01080, EC 3.2.2.3, 3.2.2.8). Catalysed by non-specific riboncleoside hydrolase: A3780_02455.
- Uracil <=> Cytosine. Cytosine + H2O <=> Uracil + Ammonia (R00974, EC 3.5.4.1). Catalysed by cytosine/creatinine deaminase: A3780_16195, A3780_19170, A3780_22880.
- Cytidine <=> Cytosine. Cytidine + H2O <=> Cytosine + D-Ribose (R02137, EC 3.2.2.8). Catalysed by non-specific riboncleoside hydrolase: A3780_02455.
- Cytidine <=> Cytosine. Cytidine + Orthophosphate <=> Cytosine + alpha-D-Ribose 1-phosphate (R02296, EC 2.4.2.2). Catalysed by purine/pyrimidine-nucleoside phosphorylase: A3780_04240.
- CMP <=> Cytidine. ATP + Cytidine <=> ADP + CMP (R00513, EC 2.7.1.48). Catalysed by uridine kinase: A3780_15120.
- CMP <=> Cytidine. UTP + Cytidine <=> UDP + CMP (R00516). Catalysed by uridine kinase: A3780_15120.
- CMP <=> Cytidine. GTP + Cytidine <=> GDP + CMP (R00517, EC 2.7.1.48). Catalysed by uridine kinase: A3780_15120.
- CMP <=> Cytidine. dATP + Cytidine <=> dADP + CMP (R01548). Catalysed by uridine kinase: A3780_15120.
- CMP <=> Cytidine. dGTP + Cytidine <=> dGDP + CMP (R02091). Catalysed by uridine kinase: A3780_15120.
- CMP <=> Cytidine. dCTP + Cytidine <=> dCDP + CMP (R02371). Catalysed by uridine kinase: A3780_15120.
- CMP <=> Cytidine. dUTP + Cytidine <=> dUDP + CMP (R02372). Catalysed by uridine kinase: A3780_15120.
- CDP <=> CMP. ATP + CMP <=> ADP + CDP (R00512, EC 2.7.4.25). Catalysed by CMP/dCMP kinase: cmk (A3780_07790).
- dCTP <=> dCMP. dCTP + H2O <=> dCMP + Diphosphate (R01668, EC 3.6.1.65). Catalysed by (d)CTP diphosphatase: A3780_09295.
- dCTP <=> dUTP. dCTP + H2O <=> dUTP + Ammonia (R02325, EC 3.5.4.13). Catalysed by dCTP deaminase: A3780_15115.
- dUDP <=> dUMP. ATP + dUMP <=> ADP + dUDP (R02098, EC 2.7.4.9). Catalysed by dTMP kinase: A3780_08820.
- dUTP <=> UTP. UTP + Formate <=> dUTP + CO2 + H2O (R11635, EC 1.1.98.6). Catalysed by ribonucleoside-triphosphate reductase (formate): A3780_01245.
- CTP <=> dCTP. CTP + Formate <=> dCTP + CO2 + H2O (R11636, EC 1.1.98.6). Catalysed by ribonucleoside-triphosphate reductase (formate): A3780_01245.
- D-Lysine <=> 6-Amino-2-oxohexanoate. D-Lysine + 2-Oxo acid <=> 6-Amino-2-oxohexanoate + D-Amino acid (R02851, EC 2.6.1.21). Catalysed by D-alanine transaminase: A3780_04105.
- L-Serine <=> D-Serine (R00589, EC 5.1.1.10). Catalysed by amino-acid racemase: A3780_19530.
- D-Serine <=> Pyruvate. D-Serine <=> Pyruvate + Ammonia (R00221, EC 4.3.1.18). Catalysed by D-serine dehydratase: A3780_24585.
- L-Serine <=> Dehydroalanine. L-Serine <=> Dehydroalanine + H2O (R00590, EC 4.3.1.17). Catalysed by L-serine dehydratase: A3780_03325, A3780_13525.
- L-Serine <=> L-Cysteine. L-Serine + Hydrogen sulfide <=> L-Cysteine + H2O (R00891, EC 4.2.1.22). Catalysed by cystathionine beta-synthase: A3780_19610.
- L-Serine <=> 5,10-Methylenetetrahydromethanopterin. L-Serine + 5,6,7,8-Tetrahydromethanopterin <=> 5,10-Methylenetetrahydromethanopterin + Glycine + H2O (R09099, EC 2.1.2.1). Catalysed by glycine hydroxymethyltransferase: A3780_17275.
- D-Glycerate <=> 2-Hydroxy-3-oxopropanoate. D-Glycerate + NAD+ <=> 2-Hydroxy-3-oxopropanoate + NADH + H+ (R01745, EC 1.1.1.60). Catalysed by 2-hydroxy-3-oxopropionate reductase: garR (A3780_21825).
- D-Glycerate <=> 2-Hydroxy-3-oxopropanoate. D-Glycerate + NADP+ <=> 2-Hydroxy-3-oxopropanoate + NADPH + H+ (R01747, EC 1.1.1.60). Catalysed by 2-hydroxy-3-oxopropionate reductase: garR.
- Chitin <=> N-Acetyl-D-glucosamine. Chitin + H2O <=> N-Acetyl-D-glucosamine + Chitin (R01206, EC 3.2.1.14). Catalysed by chitinase: A3780_00120, A3780_04355.
- Chitin <=> Chitobiose. Chitin + H2O <=> Chitobiose + Chitin (R02334, EC 3.2.1.14). Catalysed by chitinase: A3780_00120, A3780_04355.
- Chitobiose <=> N-Acetyl-D-glucosamine. Chitobiose + H2O <=> 2 N-Acetyl-D-glucosamine (R00022, EC 3.2.1.52). Catalysed by beta-N-acetylhexosaminidase: A3780_08865; hexosaminidase: A3780_06545.
- Uroporphyrinogen I <=> Coproporphyrinogen I. Uroporphyrinogen I <=> Coproporphyrinogen I + 4 CO2 (R04972, EC 4.1.1.37). Catalysed by uroporphyrinogen decarboxylase: hemE.
- Heme <=> Heme O. Heme + H2O + trans,trans-Farnesyl diphosphate <=> Heme O + Diphosphate (R07411, EC 2.5.1.141). Catalysed by heme o synthase: A3780_04520.
- Hydroxyproline <=> L-1-Pyrroline-3-hydroxy-5-carboxylate. Hydroxyproline + NAD+ <=> L-1-Pyrroline-3-hydroxy-5-carboxylate + NADH + H+ (R03291, EC 1.5.1.2). Catalysed by pyrroline-5-carboxylate reductase: A3780_00605, A3780_04215, A3780_09035.
- Hydroxyproline <=> L-1-Pyrroline-3-hydroxy-5-carboxylate. Hydroxyproline + NADP+ <=> L-1-Pyrroline-3-hydroxy-5-carboxylate + NADPH + H+ (R03293, EC 1.5.1.2). Catalysed by pyrroline-5-carboxylate reductase: A3780_00605, A3780_04215, A3780_09035.
- alpha-D-Ribose 1-phosphate <=> D-Ribose 5-phosphate (R01057, EC 5.4.2.2, 5.4.2.7). Catalysed by phosphoglucomutase: A3780_06575; phosphopentomutase: A3780_02270.
- UMP <=> UTP. UTP + H2O <=> UMP + Diphosphate (R00662, EC 3.6.1.9, 3.6.1.-). Catalysed by nucleoside triphosphate diphosphatase: mazG; nucleoside triphosphate pyrophosphatase: A3780_22320; UTP pyrophosphatase: A3780_21675.
- UMP <=> Uridine. UMP + H2O <=> Uridine + Orthophosphate (R00963, EC 3.1.3.5, 3.1.3.-). Catalysed by 5'-nucleotidase: A3780_06510; 5'/3'-nucleotidase: A3780_15445, surE; pyrimidine 5'-nucleotidase: A3780_02225; 5'-nucleotidase / UDP-sugar diphosphatase: ushA.
- UMP <=> Uracil. UMP + Diphosphate <=> Uracil + 5-Phospho-alpha-D-ribose 1-diphosphate (R00966, EC 2.4.2.9). Catalysed by uracil phosphoribosyltransferase: upp (A3780_17005).
- UMP <=> Uridine. UTP + Uridine <=> UDP + UMP (R00967). Catalysed by uridine kinase: A3780_15120.
- UMP <=> Uridine. GTP + Uridine <=> GDP + UMP (R00968, EC 2.7.1.48). Catalysed by uridine kinase: A3780_15120.
- UMP <=> Uridine. ITP + Uridine <=> IDP + UMP (R00970). Catalysed by uridine kinase: A3780_15120.
- UMP <=> Uridine. dGTP + Uridine <=> dGDP + UMP (R01880). Catalysed by uridine kinase: A3780_15120.
- UMP <=> Uridine. dTTP + Uridine <=> dTDP + UMP (R02097). Catalysed by uridine kinase: A3780_15120.
- UMP <=> Uridine. dCTP + Uridine <=> dCDP + UMP (R02327). Catalysed by uridine kinase: A3780_15120.
- UMP <=> Uridine. dUTP + Uridine <=> dUDP + UMP (R02332). Catalysed by uridine kinase: A3780_15120.
- UMP <=> Uracil. UMP + H2O <=> Uracil + D-Ribose 5-phosphate (R12955, EC 3.2.2.10). Catalysed by pyrimidine/purine-5'-nucleotide nucleosidase: A3780_03335.
- Riboflavin <=> FMN. FMN + H2O <=> Riboflavin + Orthophosphate (R00548, EC 3.1.3.102, 3.1.3.2). Catalysed by 4-phytase / acid phosphatase: A3780_12010; acid phosphatase (class B): A3780_26290; acid phosphatase (class A): A3780_09270; FMN hydrolase / 5-amino-6-(5-phospho-D-ribitylamino)uracil phosphatase: A3780_25645.
- Thiamin diphosphate <=> Thiamin monophosphate. Thiamin diphosphate + H2O <=> Thiamin monophosphate + Orthophosphate (R00615, EC 3.6.1.-). Catalysed by ribosome biogenesis GTPase / thiamine phosphate phosphatase: A3780_00785.
- Thiamin diphosphate <=> Thiamin triphosphate. Thiamin diphosphate + ADP <=> Thiamin triphosphate + AMP (R11319, EC 2.7.4.3). Catalysed by adenylate kinase: adk.
- Inositol 1-phosphate <=> myo-Inositol. Inositol 1-phosphate + H2O <=> myo-Inositol + Orthophosphate (R01185, EC 3.1.3.25). Catalysed by myo-inositol-1(or 4)-monophosphatase: A3780_00125, A3780_17240.
- Menaquinone <=> Menaquinol. Menaquinone + H+ + NADH <=> Menaquinol + NAD+ (R02964, EC 1.6.5.2). Catalysed by NAD(P)H dehydrogenase (quinone): A3780_01940, A3780_18830; NAD(P)H dehydrogenase (quinone): A3780_01830, A3780_08395; NAD(P)H dehydrogenase (quinone): A3780_01040.
- 2-Polyprenyl-6-methoxyphenol <=> 2-Polyprenyl-6-methoxy-1,4-benzoquinone. 2-Polyprenyl-6-methoxyphenol + Oxygen <=> 2-Polyprenyl-6-methoxy-1,4-benzoquinone + H2O (R08773, EC 1.14.13.-). Catalysed by 2-octaprenyl-6-methoxyphenol hydroxylase: A3780_19975.
- 2-Polyprenyl-6-methoxy-1,4-benzoquinone <=> 2-Polyprenyl-3-methyl-6-methoxy-1,4-benzoquinone. 2-Polyprenyl-6-methoxy-1,4-benzoquinone + S-Adenosyl-L-methionine <=> 2-Polyprenyl-3-methyl-6-methoxy-1,4-benzoquinone + S-Adenosyl-L-homocysteine (R08774). Catalysed by demethylmenaquinone methyltransferase / 2-methoxy-6-polyprenyl-1,4-benzoquinol methylase: ubiE.
- 2-Polyprenyl-3-methyl-6-methoxy-1,4-benzoquinone <=> 2-Polyprenyl-3-methyl-5-hydroxy-6-methoxy-1,4-benzoquinone. 2-Polyprenyl-3-methyl-6-methoxy-1,4-benzoquinone + Reduced acceptor + Oxygen <=> 2-Polyprenyl-3-methyl-5-hydroxy-6-methoxy-1,4-benzoquinone + Acceptor + H2O (R08775, EC 1.14.13.-). Catalysed by 3-demethoxyubiquinol 3-hydroxylase: ubiF.
- Links Ubiquinol and Ubiquinone. 2 Ubiquinol + Oxygen + 4 H+ <=> 2 Ubiquinone + 2 H2O + 4 H+ (R11325, EC 7.1.1.7). Catalysed by cytochrome bd ubiquinol oxidase subunit I: A3780_06705, A3780_11555, A3780_12890, A3780_12905; cytochrome bd ubiquinol oxidase subunit II: A3780_06710, A3780_11560, A3780_12895, A3780_12900.
- Links Ubiquinol and Ubiquinone. 2 Ubiquinol + Oxygen + 8 H+ <=> 2 Ubiquinone + 2 H2O + 8 H+ (R11335, EC 7.1.1.3). Catalysed by cytochrome o ubiquinol oxidase subunit II: A3780_04540; cytochrome o ubiquinol oxidase subunit I: A3780_04535.
- L-Homocysteine <=> L-Methionine. S-Methyl-L-methionine + L-Homocysteine <=> 2 L-Methionine (R11063, EC 2.1.1.10). Catalysed by homocysteine S-methyltransferase: A3780_01510.
- meso-2,6-Diaminoheptanedioate <=> UDP-N-acetylmuramoyl-L-alanyl-gamma-D-glutamyl-meso-2,6-diaminopimelate. ATP + UDP-N-acetylmuramoyl-L-alanyl-D-glutamate + meso-2,6-Diaminoheptanedioate <=> ADP + Orthophosphate + UDP-N-acetylmuramoyl-L-alanyl-gamma-D-glutamyl-meso-2,6-diaminopimelate (R02788, EC 6.3.2.13). Catalysed by UDP-N-acetylmuramoyl-L-alanyl-D-glutamate--2,6-diaminopimelate ligase: murE (A3780_02690).
- UDP-N-acetylmuramoyl-L-alanyl-gamma-D-glutamyl-meso-2,6-diaminopimelate <=> UDP-N-acetylmuramoyl-L-alanyl-D-glutamyl-6-carboxy-L-lysyl-D-alanyl-D-alanine. ATP + UDP-N-acetylmuramoyl-L-alanyl-gamma-D-glutamyl-meso-2,6-diaminopimelate + D-Alanyl-D-alanine <=> ADP + Orthophosphate + UDP-N-acetylmuramoyl-L-alanyl-D-glutamyl-6-carboxy-L-lysyl-D-alanyl-D-alanine (R04617, EC 6.3.2.10). Catalysed by UDP-N-acetylmuramoyl-tripeptide--D-alanyl-D-alanine ligase: murF (A3780_02695).
- UDP-N-acetylmuramoyl-L-alanyl-D-glutamyl-6-carboxy-L-lysyl-D-alanyl-D-alanine <=> Undecaprenyl-diphospho-N-acetylmuramoyl-L-alanyl-D-glutamyl-meso-2,6-diaminopimeloyl-D-alanyl-D-alanine. UDP-N-acetylmuramoyl-L-alanyl-D-glutamyl-6-carboxy-L-lysyl-D-alanyl-D-alanine + di-trans,poly-cis-Undecaprenyl phosphate <=> UMP + Undecaprenyl-diphospho-N-acetylmuramoyl-L-alanyl-D-glutamyl-meso-2,6-diaminopimeloyl-D-alanyl-D-alanine (R05630, EC 2.7.8.13). Catalysed by phospho-N-acetylmuramoyl-pentapeptide-transferase: mraY (A3780_02700).
- Undecaprenyl-diphospho-N-acetylmuramoyl-L-alanyl-D-glutamyl-meso-2,6-diaminopimeloyl-D-alanyl-D-alanine <=> Undecaprenyl-diphospho-N-acetylmuramoyl-(N-acetylglucosamine)-L-alanyl-D-glutamyl-meso-2,6-diaminopimeloyl-D-alanyl-D-alanine. Undecaprenyl-diphospho-N-acetylmuramoyl-L-alanyl-D-glutamyl-meso-2,6-diaminopimeloyl-D-alanyl-D-alanine + UDP-N-acetyl-alpha-D-glucosamine <=> Undecaprenyl-diphospho-N-acetylmuramoyl-(N-acetylglucosamine)-L-alanyl-D-glutamyl-meso-2,6-diaminopimeloyl-D-alanyl-D-alanine + UDP (R05032, EC 2.4.1.227). Catalysed by UDP-N-acetylglucosamine--N-acetylmuramyl-(pentapeptide) pyrophosphoryl-undecaprenol N-acetylglucosamine transferase: murG (A3780_02715).
- UDP-glucose <=> D-Glucose 1-phosphate. UDP-glucose + H2O <=> UMP + D-Glucose 1-phosphate (R00287, EC 3.6.1.9). Catalysed by nucleoside triphosphate diphosphatase: mazG.
- Sucrose <=> D-Glucose + D-Fructose. Sucrose + H2O <=> D-Fructose + D-Glucose (R00801, EC 3.2.1.20, 3.2.1.26). Catalysed by alpha-glucosidase: A3780_04290, A3780_07205; beta-fructofuranosidase: A3780_18270.
- alpha,alpha-Trehalose <=> D-Glucose. alpha,alpha-Trehalose + H2O <=> 2 D-Glucose (R00010, EC 3.2.1.28). Catalysed by alpha,alpha-trehalase: treA (A3780_13395), treF (A3780_23655).
- UDP-glucose <=> alpha,alpha'-Trehalose 6-phosphate. UDP-glucose + alpha-D-Glucose 6-phosphate <=> UDP + alpha,alpha'-Trehalose 6-phosphate (R02737, EC 2.4.1.15). Catalysed by trehalose 6-phosphate synthase: A3780_13980.
- alpha,alpha'-Trehalose 6-phosphate <=> D-Glucose. H2O + alpha,alpha'-Trehalose 6-phosphate <=> D-Glucose + D-Glucose 6-phosphate (R00837, EC 3.2.1.122, 3.2.1.93). Catalysed by trehalose-6-phosphate hydrolase: A3780_01250; maltose-6'-phosphate glucosidase: A3780_17170, A3780_24605.
- alpha,alpha'-Trehalose 6-phosphate <=> alpha,alpha-Trehalose. alpha,alpha'-Trehalose 6-phosphate + H2O <=> alpha,alpha-Trehalose + Orthophosphate (R02778, EC 3.1.3.12). Catalysed by trehalose 6-phosphate phosphatase: A3780_13985.
- UDP-glucose <=> Cellulose. UDP-glucose + Cellulose <=> UDP + Cellulose (R02889, EC 2.4.1.12). Catalysed by cellulose synthase (UDP-forming): A3780_19635, bcsA (A3780_23740), A3780_23790.
- Cellobiose <=> D-Glucose. Cellobiose + H2O <=> 2 D-Glucose (R00306, EC 3.2.1.21). Catalysed by beta-glucosidase: A3780_15385.
- Cellodextrin <=> Cellobiose. Cellodextrin + (n-2) H2O <=> (n-2) D-Glucose + Cellobiose (R02887, EC 3.2.1.21). Catalysed by beta-glucosidase: A3780_15385.
- beta-D-Glucoside <=> D-Glucose. beta-D-Glucoside + H2O <=> D-Glucose + ROH (R03527, EC 3.2.1.21). Catalysed by beta-glucosidase: A3780_15385.
- D-Glucuronolactone <=> D-Glucarate. D-Glucuronolactone + NAD+ + 2 H2O <=> D-Glucarate + NADH + H+ (R02957, EC 1.2.1.3). Catalysed by aldehyde dehydrogenase (NAD+): A3780_10625, A3780_14545.
- D-Glucarate <=> 5-Dehydro-4-deoxy-D-glucarate. D-Glucarate <=> 5-Dehydro-4-deoxy-D-glucarate + H2O (R02752, EC 4.2.1.40). Catalysed by glucarate dehydratase: gudD (A3780_03375).
- 5-Dehydro-4-deoxy-D-glucarate <=> 2-Hydroxy-3-oxopropanoate. 5-Dehydro-4-deoxy-D-glucarate <=> Pyruvate + 2-Hydroxy-3-oxopropanoate (R02754, EC 4.1.2.20). Catalysed by 2-dehydro-3-deoxyglucarate aldolase: A3780_21830.
- D-Glucarate <=> 2-Dehydro-3-deoxy-D-glucarate. D-Glucarate <=> 2-Dehydro-3-deoxy-D-glucarate + H2O (R08056, EC 4.2.1.40). Catalysed by glucarate dehydratase: gudD.
- L-Gulonate <=> D-Fructuronate. L-Gulonate + NAD+ <=> D-Fructuronate + NADH + H+ (R10848, EC 1.1.1.380). Catalysed by L-gulonate 5-dehydrogenase: A3780_10365.
- 3-Dehydro-L-gulonate <=> (4R,5S)-4,5,6-Trihydroxy-2,3-dioxohexanoate. 3-Dehydro-L-gulonate + NAD+ <=> (4R,5S)-4,5,6-Trihydroxy-2,3-dioxohexanoate + NADH + H+ (R02637, EC 1.1.1.130). Catalysed by 3-dehydro-L-gulonate 2-dehydrogenase: A3780_06125.
- 3-Dehydro-L-gulonate <=> (4R,5S)-4,5,6-Trihydroxy-2,3-dioxohexanoate. 3-Dehydro-L-gulonate + NADP+ <=> (4R,5S)-4,5,6-Trihydroxy-2,3-dioxohexanoate + NADPH + H+ (R02639, EC 1.1.1.130). Catalysed by 3-dehydro-L-gulonate 2-dehydrogenase: A3780_06125.
- 3-Dehydro-L-gulonate <=> 3-Dehydro-L-gulonate 6-phosphate. 3-Dehydro-L-gulonate + ATP <=> 3-Dehydro-L-gulonate 6-phosphate + ADP (R07127, EC 2.7.1.53). Catalysed by L-xylulokinase: A3780_06145.
- L-Xylulose <=> L-Xylulose 5-phosphate. ATP + L-Xylulose <=> ADP + L-Xylulose 5-phosphate (R01901, EC 2.7.1.53). Catalysed by L-xylulokinase: A3780_06145.
- L-Xylulose <=> L-Xylulose 1-phosphate. ATP + L-Xylulose <=> ADP + L-Xylulose 1-phosphate (R01902, EC 2.7.1.5). Catalysed by rhamnulokinase: A3780_25125.
- L-Xylulose 1-phosphate <=> Glycolaldehyde. L-Xylulose 1-phosphate <=> Glycerone phosphate + Glycolaldehyde (R01785, EC 4.1.2.19). Catalysed by rhamnulose-1-phosphate aldolase: A3780_25115.
- L-Arabinose <=> L-Ribulose (R01761, EC 5.3.1.4). Catalysed by L-arabinose isomerase: A3780_02585.
- O-Succinyl-L-homoserine <=> 2-Oxobutanoate. O-Succinyl-L-homoserine + H2O <=> 2-Oxobutanoate + Succinate + Ammonia (R00999, EC 2.5.1.48). Catalysed by cystathionine gamma-synthase: A3780_25315.
- O-Succinyl-L-homoserine <=> L-Homocysteine. O-Succinyl-L-homoserine + Hydrogen sulfide <=> L-Homocysteine + Succinate (R01288, EC 2.5.1.48). Catalysed by cystathionine gamma-synthase: A3780_25315.
- Indolepyruvate <=> Indole-3-acetaldehyde. Indolepyruvate <=> Indole-3-acetaldehyde + CO2 (R01974, EC 4.1.1.74). Catalysed by indolepyruvate decarboxylase: A3780_16360.
- Indole-3-acetaldehyde <=> Indole-3-acetate. Indole-3-acetaldehyde + NAD+ + H2O <=> Indole-3-acetate + NADH + H+ (R02678, EC 1.2.1.3). Catalysed by aldehyde dehydrogenase (NAD+): A3780_10625, A3780_14545.
- (Indol-3-yl)acetamide <=> Indole-3-acetate. (Indol-3-yl)acetamide + H2O <=> Indole-3-acetate + Ammonia (R03096, EC 3.5.1.4). Catalysed by amidase: A3780_03615, A3780_10750, A3780_16595.
- (Indol-3-yl)acetamide <=> 3-Indoleacetonitrile. (Indol-3-yl)acetamide <=> 3-Indoleacetonitrile + H2O (R04020, EC 4.2.1.84). Catalysed by nitrile hydratase subunit alpha: A3780_03620; nitrile hydratase subunit beta: A3780_03625.
- 3-Hydroxyanthranilate <=> Cinnavalininate. 2 3-Hydroxyanthranilate + 4 Oxygen <=> Cinnavalininate + 2 Superoxide + 2 Hydrogen peroxide + 2 H+ (R02670, EC 1.11.1.21, 1.11.1.6). Catalysed by catalase: katE (A3780_09360), A3780_11780; catalase-peroxidase: A3780_13075.
- Nicotinate D-ribonucleotide <=> Nicotinate. Nicotinate D-ribonucleotide + Diphosphate + ADP + Orthophosphate <=> Nicotinate + 5-Phospho-alpha-D-ribose 1-diphosphate + ATP + H2O + H+ (R01724, EC 6.3.4.21). Catalysed by nicotinate phosphoribosyltransferase: A3780_07895.
- Nicotinate <=> Nicotinamide. Nicotinamide + H2O <=> Nicotinate + Ammonia (R01268, EC 3.5.1.19). Catalysed by nicotinamidase/pyrazinamidase: A3780_09250.
- Nicotinate D-ribonucleotide <=> Deamino-NAD+. Deamino-NAD+ + H2O <=> AMP + Nicotinate D-ribonucleotide (R03004, EC 3.6.1.22, 3.6.1.9). Catalysed by NAD+ diphosphatase: nudC (A3780_25995); nucleoside triphosphate diphosphatase: mazG.
- Nicotinate D-ribonucleotide <=> Nicotinate D-ribonucleoside. Nicotinate D-ribonucleotide + H2O <=> Nicotinate D-ribonucleoside + Orthophosphate (R03346, EC 3.1.3.5). Catalysed by 5'-nucleotidase: A3780_06510; 5'/3'-nucleotidase: A3780_15445, surE; 5'-nucleotidase / UDP-sugar diphosphatase: ushA.
- Nicotinate D-ribonucleoside <=> Nicotinate. Nicotinate D-ribonucleoside + Orthophosphate <=> Nicotinate + alpha-D-Ribose 1-phosphate + H+ (R02295, EC 2.4.2.1). Catalysed by purine-nucleoside phosphorylase: deoD.
- NAD+ <=> NADP+. ATP + NAD+ <=> ADP + NADP+ (R00104, EC 2.7.1.23). Catalysed by NAD+ kinase: ppnK (A3780_17705).
- NAD+ <=> NADP+. NADPH + NAD+ <=> NADP+ + NADH (R00112, EC 1.6.1.1). Catalysed by NAD(P) transhydrogenase: A3780_25375.
- NAD+ <=> Nicotinamide. NAD+ + Histone N6-acetyl-L-lysine + H2O <=> Nicotinamide + Histone-L-lysine + O-Acetyl-ADP-ribose + H+ (R10633, EC 2.3.1.286). Catalysed by NAD-dependent protein deacetylase/lipoamidase: A3780_08930.
- NAD+ <=> Nicotinamide. NAD+ + Protein N6-acetyl-L-lysine + H2O <=> Nicotinamide + Protein lysine + O-Acetyl-ADP-ribose + H+ (R10634, EC 2.3.1.286). Catalysed by NAD-dependent protein deacetylase/lipoamidase: A3780_08930.
- NAD+ <=> NADP+. NADPH + NAD+ + H+ <=> NADP+ + NADH + H+ (R13176, EC 7.1.1.1). Catalysed by proton-translocating NAD(P)+ transhydrogenase subunit alpha: pntA (A3780_10010); proton-translocating NAD(P)+ transhydrogenase subunit beta: pntB (A3780_10015).
- dGDP <=> dGTP. dGTP + Pyruvate <=> dGDP + Phosphoenolpyruvate (R01858, EC 2.7.1.40). Catalysed by pyruvate kinase: A3780_09680, A3780_13770.
- dGDP <=> dGMP. ATP + dGMP <=> ADP + dGDP (R02090, EC 2.7.4.8). Catalysed by guanylate kinase: gmk.
- dCDP <=> dCMP. ATP + dCMP <=> ADP + dCDP (R01665, EC 2.7.4.25). Catalysed by CMP/dCMP kinase: cmk.
- (Alginate)n <=> Oligouronide with 4-deoxy-alpha-L-erythro-hex-4-enopyranuronosyl group (R03706, EC 4.2.2.3). Catalysed by poly(beta-D-mannuronate) lyase: A3780_11145.
- 2-(alpha-D-Mannosyl)-3-phosphoglycerate <=> 2-O-(alpha-D-Mannosyl)-D-glycerate. 2-(alpha-D-Mannosyl)-3-phosphoglycerate + H2O <=> 2-O-(alpha-D-Mannosyl)-D-glycerate + Orthophosphate (R05790, EC 3.1.3.70). Catalysed by mannosyl-3-phosphoglycerate phosphatase: A3780_14285, A3780_14505.
- L-Alanine <=> D-Alanine (R00401, EC 5.1.1.1). Catalysed by alanine racemase: A3780_13425, alr (A3780_26280).
- Formate <=> CO2. Formate + NAD+ <=> H+ + CO2 + NADH (R00519, EC 1.17.1.9). Catalysed by formate dehydrogenase major subunit: A3780_12915, A3780_25025, A3780_25030; formate dehydrogenase iron-sulfur subunit: A3780_25020; formate dehydrogenase subunit gamma: A3780_25015.
- L-Citrulline <=> L-Arginine. L-Arginine + H2O <=> L-Citrulline + Ammonia (R00552, EC 3.5.3.6). Catalysed by arginine deiminase: A3780_01305.
- 4-Guanidinobutanamide <=> 4-Guanidinobutanoate. 4-Guanidinobutanamide + H2O <=> 4-Guanidinobutanoate + Ammonia (R03180, EC 3.5.1.4). Catalysed by amidase: A3780_03615, A3780_10750, A3780_16595.
- 4-Guanidinobutanoate <=> 4-Aminobutanoate. 4-Guanidinobutanoate + H2O <=> 4-Aminobutanoate + Urea (R01990, EC 3.5.3.7). Catalysed by guanidinobutyrase: A3780_17865.
- L-Arginine <=> D-Arginine (R00567, EC 5.1.1.10). Catalysed by amino-acid racemase: A3780_19530.
- D-Arginine <=> 5-Guanidino-2-oxopentanoate. D-Arginine + 2-Oxo acid <=> 5-Guanidino-2-oxopentanoate + D-Amino acid (R02924, EC 2.6.1.21). Catalysed by D-alanine transaminase: A3780_04105.
- Indole <=> L-Tryptophan. L-Serine + Indole <=> L-Tryptophan + H2O (R00674, EC 4.2.1.20). Catalysed by tryptophan synthase alpha chain: A3780_12275; tryptophan synthase beta chain: A3780_12270.
- 3-Dehydroshikimate <=> Shikimate. Shikimate + PQQ <=> 3-Dehydroshikimate + PQQH2 (R02415, EC 1.1.5.8). Catalysed by quinate dehydrogenase (quinone): A3780_11850.
- 3-Dehydroshikimate <=> Shikimate. Shikimate + NAD+ <=> 3-Dehydroshikimate + NADH + H+ (R06847, EC 1.1.1.282). Catalysed by quinate/shikimate dehydrogenase: A3780_14345.
- Pyridoxal phosphate <=> Pyridoxamine phosphate. Pyridoxamine phosphate + H2O + Oxygen <=> Pyridoxal phosphate + Ammonia + Hydrogen peroxide (R00277, EC 1.4.3.5). Catalysed by pyridoxamine 5'-phosphate oxidase: A3780_09840.
- Pyridoxamine phosphate <=> Pyridoxamine. ATP + Pyridoxamine <=> ADP + Pyridoxamine phosphate (R02493, EC 2.7.1.35). Catalysed by pyridoxine kinase: A3780_09850, pdxK.
- D-Glucono-1,5-lactone <=> D-Glucose. D-Glucose + Ubiquinone <=> D-Glucono-1,5-lactone + Ubiquinol (R06620, EC 1.1.5.2). Catalysed by quinoprotein glucose dehydrogenase: A3780_02890.
- D-Gluconic acid <=> 6-Phospho-D-gluconate. ATP + D-Gluconic acid <=> ADP + 6-Phospho-D-gluconate (R01737, EC 2.7.1.12). Catalysed by gluconokinase: idnK (A3780_02485), gntK (A3780_23125).
- 2-Dehydro-3-deoxy-D-gluconate <=> (4S)-4,6-Dihydroxy-2,5-dioxohexanoate. 2-Dehydro-3-deoxy-D-gluconate + NAD+ <=> (4S)-4,6-Dihydroxy-2,5-dioxohexanoate + NADH + H+ (R01542, EC 1.1.1.127). Catalysed by 2-dehydro-3-deoxy-D-gluconate 5-dehydrogenase: A3780_09390, A3780_19570.
- O-Phospho-L-serine <=> L-Cysteine. O-Phospho-L-serine + Hydrogen sulfide <=> L-Cysteine + Orthophosphate (R07274, EC 2.5.1.47). Catalysed by cysteine synthase: A3780_16745.
- Thiamine <=> Thiamin monophosphate. ATP + Thiamine <=> ADP + Thiamin monophosphate (R02134, EC 2.7.1.89). Catalysed by thiamine kinase: thiK (A3780_08860).
- Thymine <=> Thymidine. Thymidine + Orthophosphate <=> Thymine + 2-Deoxy-D-ribose 1-phosphate (R01570, EC 2.4.2.2, 2.4.2.4). Catalysed by thymidine phosphorylase: A3780_02265; purine/pyrimidine-nucleoside phosphorylase: A3780_04240.
